Phenylalanine, tyrosine and tryptophan biosynthesis in an organism or community that the file does not name
Subsystem of pstv7 (gregmedlock/psy_recon), a genome-scale metabolic model of an organism or community that the file does not name. It holds 6 reactions and 6 genes.

1. 3-deoxy-D-arabino-heptulosonate 7-phosphate synthetase (rxn01332_c), EC 2.5.1.54, 4.1.2.15
   D-Erythrose4-phosphate + H2O + Phosphoenolpyruvate → DAHP + H+ + Phosphate  (cytosol)
   Genes: PSPTO_2275

2. 3-dehydroquinate dehydratase (rxn02213_c), EC 4.2.1.10
   5-Dehydroquinate → 3-Dehydroshikimate + H2O  (cytosol)
   Genes: PSPTO_4859

3. anthranilate phosphoribosyltransferase (rxn00791_c), EC 2.4.2.18
   Anthranilate + PRPP → N-5-phosphoribosyl-anthranilate + PPi  (cytosol)
   Genes: PSPTO_0593

4. indole-3-glycerol-phosphate synthase (rxn02507_c), EC 4.1.1.48
   1-(2-carboxyphenylamino)-1-deoxyribulose 5-phosphate + H+ → Indoleglycerol phosphate + H2O + CO2  (cytosol)
   Genes: PSPTO_0594

5. chorismate synthase (rxn01255_c), EC 4.2.3.5
   5-O--1-Carboxyvinyl-3-phosphoshikimate → H+ + Phosphate + Chorismate  (cytosol)
   Genes: PSPTO_2043

6. shikimate kinase (rxn01739_c), EC 2.7.1.71
   Shikimate + ATP ⇌ 3-phosphoshikimate + ADP  (cytosol)
   Genes: PSPTO_5127

Genes: PSPTO_2275, PSPTO_4859, PSPTO_0593, PSPTO_0594, PSPTO_2043, PSPTO_5127